Path2Models BMID000000140757: Carbon fixation in photosynthetic organisms
Organism: Buchnera aphidicola subsp. Acyrthosiphon pisum (strain LL01)
11 reactions and 15 genes.
The model assigns no subsystems; reactions are grouped by the KEGG pathway of their KEGG reaction, so a group may be only a fragment of its pathway. Arrows are two-way because the pipeline did not curate directions.

1. D-fructose-1,6-bisphosphate D-glyceraldehyde-3-phosphate-lyase (glycerone-phosphate-forming), EC 4.1.2.13
   D-fructofuranose 1,6-bisphosphate(4-) ⇌ D-glyceraldehyde 3-phosphate + glycerone phosphate  (intracellular)
   Genes: CWO_02380 or MetaCyc_BU451_MONOMER
   KEGG R01068, R01070

2. D-glyceraldehyde-3-phosphate:NAD+ oxidoreductase (phosphorylating), EC 1.2.1.12, 1.2.1.13, 1.2.1.59
   H(+) + NADH(2-) + 3-phosphonato-D-glyceroyl phosphate(4-) ⇌ D-glyceraldehyde 3-phosphate + NAD(+) + phosphate  (intracellular)
   Genes: CWO_01555 or MetaCyc_BU298_MONOMER
   KEGG R01061

3. D-glyceraldehyde-3-phosphate aldose-ketose-isomerase, EC 5.3.1.1
   glycerone phosphate ⇌ D-glyceraldehyde 3-phosphate  (intracellular)
   Genes: CWO_01600 or MetaCyc_BU307_MONOMER
   KEGG R01015

4. Sedoheptulose-7-phosphate:D-glyceraldehyde-3-phosphate glycolaldehyde transferase, EC 2.2.1.1
   sedoheptulose 7-phosphate(2-) + D-glyceraldehyde 3-phosphate ⇌ D-xylulose 5-phosphate(2-) + D-ribose 5-phosphate  (intracellular)
   Genes: CWO_00445 or MetaCyc_BU094_MONOMER
   KEGG R01641

5. D-ribose-5-phosphate aldose-ketose-isomerase, EC 5.3.1.20, 5.3.1.6
   D-ribulose 5-phosphate(2-) ⇌ D-ribose 5-phosphate  (intracellular)
   Genes: CWO_02165 or MetaCyc_BU411_MONOMER
   KEGG R01056

6. D-Ribulose-5-phosphate 3-epimerase, EC 5.1.3.1
   D-xylulose 5-phosphate(2-) ⇌ D-ribulose 5-phosphate(2-)  (intracellular)
   Genes: CWO_02830 or MetaCyc_BU537_MONOMER
   KEGG R01529

7. D-Fructose 6-phosphate:D-glyceraldehyde-3-phosphate glycolaldehyde transferase, EC 2.2.1.1
   D-xylulose 5-phosphate(2-) + D-erythrose 4-phosphate(2-) ⇌ D-glyceraldehyde 3-phosphate + beta-D-fructofuranose 6-phosphate(2-)  (intracellular)
   Genes: CWO_00445 or MetaCyc_BU094_MONOMER
   KEGG R01067, R01830

8. D-glyceraldehyde-3-phosphate:NADP+ oxidoreductase (phosphorylating), EC 1.2.1.13, 1.2.1.59
   H(+) + 3-phosphonato-D-glyceroyl phosphate(4-) + NADPH ⇌ NADP(+) + D-glyceraldehyde 3-phosphate + phosphate  (intracellular)
   Genes: CWO_01555
   KEGG R01063

9. D-Fructose-1,6-bisphosphate 1-phosphohydrolase, EC 3.1.3.11
   H2O + D-fructofuranose 1,6-bisphosphate(4-) ⇌ beta-D-fructofuranose 6-phosphate(2-) + phosphate  (intracellular)
   Genes: CWO_01590
   KEGG R00762, R04780

10. Sedoheptulose 1,7-bisphosphate D-glyceraldehyde-3-phosphate-lyase, EC 4.1.2.-, 4.1.2.13
   D-erythrose 4-phosphate(2-) + glycerone phosphate ⇌ sedoheptulose 1,7-bisphosphate(4-)  (intracellular)
   Genes: CWO_02380
   KEGG R01829

11. ATP:3-phospho-D-glycerate 1-phosphotransferase, EC 2.7.2.3
   3-phosphonato-D-glyceroyl phosphate(4-) + ADP ⇌ 3-phospho-D-glycerate + ATP  (intracellular)
   Genes: CWO_02375 or MetaCyc_BU450_MONOMER
   KEGG R01512